One subsystem of AGORA2 Haemophilus haemolyticus M21639, a genome-scale metabolic model of Haemophilus haemolyticus M21639, version 2.01: 6 reactions and 12 genes.
Reactions are grouped by the subsystem they have in other AGORA2 strains.

reaction | equation | compartment | EC | gene rule | PMID
cyclic 2,3-diphosphoglycerate synthase | 2,3-bisphosphonato-D-glycerate(5-) + ATP + H+ ⇌ ADP + Cyclic 2,3-bisphospho-D-glycerate + phosphate | cytoplasm | - | GGE_RS03965 or WP_005640892.1 | -
D-Glyceraldehyde 3-phosphate phosphatase | L-arginine + Glyceraldehyde 3-phosphate ⇌ H+ + L-N2-(2-Carboxyethyl)arginine + phosphate | cytoplasm | - | GGE_RS04525 or WP_005641091.1 | -
Carboxylic Acid Dissociation | CO2 + H2O ⇌ H+ + Bicarbonate | cytoplasm | 4.2.1.1 | WP_005637849.1 or GGE_RS07590 | -
Peptidylproline Cis-Trans-Isomerase | Peptidylproline-(Omega=0) ⇌ Peptidylproline-(Omega=180) | cytoplasm | 5.2.1.8 | WP_005639983.1 or WP_044232488.1 | -
S-Adenosyl-L-Methionine:tRNA Guanine N7-Methyltransferase; | tRNA-Containing-N7-Methylguanine + S-Adenosyl-L-homocysteine + H+ ⇌ tRNA-Guanine + S-Adenosyl-L-methionine | cytoplasm | 2.1.1.33 | WP_005642016.1 or WP_044232104.1 | -
Peroxidase (Multiple Substrates) | Hydrogen peroxide + methanol → formaldehyde + 2 H2O | cytoplasm | 1.11.1.21, 1.11.1.6, 1.11.1.7 | GGE_RS09380 or WP_005642751.1 | -

Genes: GGE_RS03965, WP_005640892.1, GGE_RS04525, WP_005641091.1, WP_005637849.1, GGE_RS07590, WP_005639983.1, WP_044232488.1, WP_005642016.1, WP_044232104.1, GGE_RS09380, WP_005642751.1

Subsystem: Miscellaneous